Path2Models BMID000000140646: Alanine, aspartate and glutamate metabolism
Organism: Erwinia amylovora (strain ATCC 49946 / CCPPB 0273 / Ea273 / 27-3)
30 reactions and 50 genes.
The model assigns no subsystems; reactions are grouped by the KEGG pathway of their KEGG reaction, so a group may be only a fragment of its pathway. Arrows are two-way because the pipeline did not curate directions.

- H2O + L-glutamine zwitterion + 5-phosphoribosyl diphosphate ⇌ diphosphate(3-) + 5-phosphonato-D-ribosylaminium(1-) + L-glutamate in the intracellular. 5-phosphoribosylamine:diphosphate phospho-alpha-D-ribosyltransferase (glutamate-amidating) (EC 2.4.2.14), encoded by EAM_2318 or MetaCyc_GJAV_2388_MONOMER. KEGG R01072.
- H2O + 2 ATP + L-glutamine zwitterion + bicarbonate ⇌ 2 H(+) + carbamoyl phosphate(2-) + 2 ADP + L-glutamate + phosphate in the intracellular. hydrogen-carbonate:L-glutamine amido-ligase (ADP-forming, carbamate-phosphorylating) (EC 6.3.5.5), encoded by EAM_0660 or EAM_0661 or MetaCyc_GJAV_697_MONOMER or MetaCyc_GJAV_698_MONOMER. KEGG R00575.
- H(+) + N-carbamoyl-L-aspartate(2-) + phosphate ⇌ carbamoyl phosphate(2-) + L-aspartate(1-) in the intracellular. carbamoyl-phosphate:L-aspartate carbamoyltransferase (EC 2.1.3.2), encoded by EAM_3054 or EAM_3055 or MetaCyc_GJAV_3145_MONOMER or MetaCyc_GJAV_3146_MONOMER. KEGG R01397.
- H(+) + IMP(2-) + L-aspartate(1-) + GTP ⇌ 2 H(+) + GDP(2-) + N(6)-(1,2-dicarboxylatoethyl)-AMP(4-) + phosphate in the intracellular. IMP:L-aspartate ligase (GDP-forming) (EC 6.3.4.4), encoded by EAM_0441 or MetaCyc_GJAV_473_MONOMER. KEGG R01135.
- AMP + fumarate(2-) ⇌ N(6)-(1,2-dicarboxylatoethyl)-AMP(4-) in the intracellular. N6-(1,2-dicarboxyethyl)AMP AMP-lyase (fumarate-forming) (EC 4.3.2.2), encoded by EAM_1515 or MetaCyc_GJAV_1576_MONOMER. KEGG R01083.
- H2O + ATP + L-glutamine zwitterion + L-aspartate(1-) ⇌ H(+) + diphosphate(3-) + AMP + L-asparagine zwitterion + L-glutamate in the intracellular. L-aspartate:L-glutamine amido-ligase (AMP-forming) (EC 6.3.5.4), encoded by EAM_0409 or EAM_1143 or EAM_1927 or EAM_3111 or MetaCyc_GJAV_437_MONOMER or MetaCyc_GJAV_1195_MONOMER. KEGG R00578.
- NH4(+) + L-aspartate(1-) ⇌ L-asparagine zwitterion + H2O in the intracellular. L-Asparagine amidohydrolase (EC 3.5.1.1, 3.5.1.38, 3.5.5.4), encoded by EAM_1927 or EAM_0409 or EAM_1143 or MetaCyc_GJAV_1341_MONOMER or MetaCyc_GJAV_1991_MONOMER. KEGG R00485.
- H(+) + diphosphate(3-) + AMP + L-asparagine zwitterion ⇌ NH4(+) + ATP + L-aspartate(1-) in the intracellular. L-aspartate:ammonia ligase (AMP-forming) (EC 6.3.1.1, 6.3.5.4), encoded by EAM_0409 or EAM_1143 or EAM_1927 or MetaCyc_GJAV_437_MONOMER or MetaCyc_GJAV_1195_MONOMER. KEGG R00483.
- oxaloacetate + L-glutamate ⇌ 2-oxoglutarate + L-aspartate(1-) in the intracellular. L-Aspartate:2-oxoglutarate aminotransferase (EC 2.6.1.1), encoded by EAM_1356 or EAM_2294 or MetaCyc_GJAV_1412_MONOMER. KEGG R00355.
- pyruvate + L-glutamate ⇌ 2-oxoglutarate + L-alanine zwitterion in the intracellular. L-Alanine:2-oxoglutarate aminotransferase (EC 2.6.1.2), encoded by EAM_2294 or EAM_1356. KEGG R00258.
- H(+) + 2-oxoglutarate + L-glutamine zwitterion + NADPH ⇌ NADP(+) + 2 L-glutamate in the intracellular. L-Glutamate:NADP+ oxidoreductase (transaminating) (EC 1.4.1.13), encoded by EAM_3111 or EAM_1356 or EAM_1723 or EAM_0409 or EAM_1143 or MetaCyc_GJAV_3204_MONOMER. KEGG R00114.
- H(+) + NADH(2-) + 2-oxoglutarate + L-glutamine zwitterion ⇌ NAD(+) + 2 L-glutamate in the intracellular. L-glutamate:NAD+ oxidoreductase (transaminating) (EC 1.4.1.14), encoded by EAM_3111 or EAM_1356 or EAM_1723 or EAM_0409 or EAM_1143. KEGG R00093.
- H2O + NAD(+) + L-glutamate ⇌ H(+) + NADH(2-) + NH4(+) + 2-oxoglutarate in the intracellular. L-glutamate:NAD+ oxidoreductase (deaminating) (EC 1.4.1.2, 1.4.1.3, 1.4.1.4), encoded by EAM_1723 or EAM_1356 or EAM_3111. KEGG R00243.
- H2O + NADP(+) + L-glutamate ⇌ H(+) + NH4(+) + 2-oxoglutarate + NADPH in the intracellular. L-Glutamate:NADP+ oxidoreductase (deaminating) (EC 1.4.1.13, 1.4.1.2, 1.4.1.3, 1.4.1.4), encoded by EAM_1723 or EAM_1356 or EAM_3111 or MetaCyc_GJAV_3204_MONOMER or MetaCyc_GJAV_1786_MONOMER. KEGG R00248.
- 4-oxobutanoate + L-glutamate ⇌ 4-aminobutanoate + 2-oxoglutarate in the intracellular. 4-aminobutanoate:2-oxoglutarate aminotransferase (EC 2.6.1.19), encoded by EAM_2305 or MetaCyc_GJAV_2375_MONOMER. KEGG R01648.
- 4-oxobutanoate + L-alanine zwitterion ⇌ 4-aminobutanoate + pyruvate in the intracellular. 4-aminobutyrate transaminase (pyruvate dependent) (EC 2.6.1.-, 2.6.1.96), encoded by EAM_2305. KEGG R10178.
- H(+) + L-glutamate ⇌ CO(2) + 4-aminobutanoate in the intracellular. L-glutamate 1-carboxy-lyase (4-aminobutanoate-forming) (EC 4.1.1.15, 4.1.1.19), encoded by MetaCyc_GJAV_824_MONOMER. KEGG R00261.
- pyruvate + glycine ⇌ L-alanine zwitterion + glyoxylate in the intracellular. L-Alanine:glyoxylate aminotransferase (EC 2.6.1.44), encoded by EAM_2294. KEGG R00369.
- H2O + L-alanine zwitterion + NAD(+) ⇌ H(+) + NADH(2-) + NH4(+) + pyruvate in the intracellular. L-Alanine:NAD+ oxidoreductase (deaminating) (EC 1.4.1.1), encoded by EAM_2294. KEGG R00396.
- 2 H(+) + NADH(2-) + succinate(2-) ⇌ 4-oxobutanoate + H2O + NAD(+) in the intracellular. Succinate-semialdehyde:NAD+ oxidoreductase (EC 1.2.1.16, 1.2.1.24), encoded by EAM_1392 or MetaCyc_GJAV_1749_MONOMER. KEGG R00713.
- 2 H2O + (S)-1-pyrroline-5-carboxylate + NAD(+) ⇌ H(+) + NADH(2-) + L-glutamate in the intracellular. (S)-1-pyrroline-5-carboxylate:NAD+ oxidoreductase (EC 1.5.1.-, 1.5.1.12), encoded by EAM_2061. KEGG R00707.
- H(+) + L-glutamine zwitterion + ADP + phosphate ⇌ NH4(+) + ATP + L-glutamate in the intracellular. L-Glutamate:ammonia ligase (ADP-forming) (EC 6.3.1.2), encoded by EAM_0032 or EAM_1757 or MetaCyc_GJAV_37_MONOMER. KEGG R00253.
- H2O + L-glutamine zwitterion ⇌ NH4(+) + L-glutamate in the intracellular. L-Glutamine amidohydrolase (EC 1.4.1.13, 1.4.7.1, 3.5.1.2, 3.5.1.38, 4.3.3.6, 6.3.5.4, 6.3.5.5), encoded by EAM_1757 or EAM_0032 or MetaCyc_GJAV_437_MONOMER or MetaCyc_GJAV_697_MONOMER or MetaCyc_GJAV_698_MONOMER or MetaCyc_GJAV_1195_MONOMER or MetaCyc_GJAV_1820_MONOMER or MetaCyc_GJAV_3204_MONOMER. KEGG R00256.
- 2 H2O + (S)-1-pyrroline-5-carboxylate + NADP(+) ⇌ H(+) + NADPH + L-glutamate in the intracellular. (S)-1-pyrroline-5-carboxylate:NADP+ oxidoreductase (EC 1.5.1.12), encoded by EAM_2061 or MetaCyc_GJAV_2127_MONOMER. KEGG R00708.
- L-glutamine zwitterion + beta-D-fructofuranose 6-phosphate(2-) ⇌ 2-ammonio-2-deoxy-D-glucopyranose 6-phosphate(1-) + L-glutamate in the intracellular. L-glutamine:D-fructose-6-phosphate isomerase (deaminating) (EC 2.6.1.16), encoded by EAM_3471 or EAM_1147 or EAM_1509 or MetaCyc_GJAV_3572_MONOMER. KEGG R00768.
- NH4(+) + fumarate(2-) ⇌ L-aspartate(1-) in the intracellular. L-Aspartate ammonia-lyase (EC 3.5.1.38, 4.3.1.1), encoded by EAM_0416 or MetaCyc_GJAV_445_MONOMER. KEGG R00490.
- H(+) + diphosphate(3-) + AMP + (N(omega)-L-arginino)succinate(1-) ⇌ L-citrulline zwitterion + ATP + L-aspartate(1-) in the intracellular. L-Citrulline:L-aspartate ligase (AMP-forming) (EC 6.3.4.5), encoded by EAM_0139 or MetaCyc_GJAV_144_MONOMER. KEGG R01954.
- pyruvate + L-aspartate(1-) ⇌ L-alanine zwitterion + oxaloacetate in the intracellular. L-alanine:oxaloacetate aminotransferase (EC 2.6.1.12), encoded by EAM_2294. KEGG R00400.
- 2 H(+) + succinate(2-) + NADPH ⇌ 4-oxobutanoate + H2O + NADP(+) in the intracellular. Succinate-semialdehyde:NADP+ oxidoreductase (EC 1.2.1.16, 1.2.1.79), encoded by EAM_1392 or MetaCyc_GJAV_1450_MONOMER or MetaCyc_GJAV_1749_MONOMER. KEGG R00714.
- L-argininium(1+) + fumarate(2-) ⇌ (N(omega)-L-arginino)succinate(1-) in the intracellular. 2-(Nomega-L-arginino)succinate arginine-lyase (fumarate-forming) (EC 4.3.2.1), encoded by EAM_0140 or MetaCyc_GJAV_145_MONOMER. KEGG R01086.